One subsystem of Btheta_base (Unsaif/metabolic_modelling_advancements), a genome-scale metabolic model of an organism or community that the file does not name: 3 reactions and 2 genes.
The model file names no subsystems; reactions are grouped by the subsystem or pathway that their identifiers have in BiGG, VMH, KEGG or MetaCyc, so a group may be only a fragment of its pathway.

1. Starch hydrolysis by alpha-1,4-amylase and alpha-1,6 pullulanase
   499 H2O + Starch n=1200 repeat units (300 repeat units amylose, 900 repeat units amylopectin, corresponds to potatoe starch) -> 100 D-Glucose + 100 Maltose + 300 Maltotriose  (extracellular space)
   Genes: NP_812609.1 and NP_813600.1

2. Amylose hydrolysis by alpha-1,4-amylase
   199 H2O + Amylose (n=300 repeat units, alpha-1,4-glc) -> 100 D-Glucose + 100 Maltose  (extracellular space)
   Genes: NP_812609.1

3. Pullulane hydrolysis by alpha-1,6 pullulanase and ?
   399 H2O + Pullulan (n=1200 repeat units, alpha-1,4 and alph-1,6 bounds) -> 400 Maltotriose  (extracellular space)
   Genes: NP_813600.1

Subsystem: Starch metabolism